One subsystem of matlab_r5 (LabFisUFV/lista-GEM), a genome-scale metabolic model of Yarrowia lipolytica CLIB122: 33 reactions and 19 genes.

- H+ + S-adenosyl-L-methionine => CO2 + S-adenosylmethioninamine in the cytoplasm. adenosylmethionine decarboxylase (EC 4.1.1.50), encoded by YALI0E20361g. Reaction included due to orthology with S. cerevisiae gene, added by getModelFromHomology
- putrescine + S-adenosylmethioninamine => 5'-S-methyl-5'-thioadenosine + H+ + spermidine in the cytoplasm. spermidine synthase (EC 2.5.1.16), encoded by YALI0E04763g or YALI0E33143g.
- S-adenosylmethioninamine + spermidine => 5'-S-methyl-5'-thioadenosine + H+ + spermine in the cytoplasm. spermine synthase (EC 2.5.1.22), encoded by YALI0E04763g or YALI0E33143g.
- H2O + oxygen + spermine => hydrogen peroxide + spermidine + 3-aminopropanal in the cytoplasm. poylamine oxidase (EC 1.5.3.17), encoded by YALI0B23430g. Reaction curated in iYali4.0
- acetaldehyde + H2O + NAD => acetate + 2 H+ + NADH in the mitochondrion. aldehyde dehydrogenase (acetylaldehyde, NAD) (EC 1.2.1.5), encoded by YALI0C03025g or YALI0D07942g or YALI0E00264g or YALI0F04444g. Reaction included due to orthology with S. cerevisiae gene, added by getModelFromHomology
- acetaldehyde + H2O + NADP(+) => acetate + 2 H+ + NADPH in the mitochondrion. aldehyde dehydrogenase (acetylaldehyde, NADP) (EC 1.2.1.5), encoded by YALI0C03025g or YALI0D07942g or YALI0E00264g or YALI0F04444g. Reaction included due to orthology with S. cerevisiae gene, added by getModelFromHomology
- H2O + indol-3-ylacetaldehyde + NAD => 2 H+ + indole-3-acetate + NADH in the mitochondrion. aldehyde dehydrogenase (indole-3-acetaldehyde, NAD) (EC 1.2.1.5), encoded by YALI0C03025g or YALI0D07942g or YALI0E00264g or YALI0F04444g. Reaction included due to orthology with S. cerevisiae gene, added by getModelFromHomology
- H2O + indol-3-ylacetaldehyde + NADP(+) => 2 H+ + indole-3-acetate + NADPH in the mitochondrion. aldehyde dehydrogenase (indole-3-acetaldehyde, NADP) (EC 1.2.1.5), encoded by YALI0C03025g or YALI0D07942g or YALI0E00264g or YALI0F04444g. Reaction included due to orthology with S. cerevisiae gene, added by getModelFromHomology
- 4-aminobutanal + H2O + NAD => gamma-aminobutyrate + 2 H+ + NADH in the mitochondrion. Aminobutyraldehyde dehydrogenase (EC 1.2.1.5), encoded by YALI0C03025g or YALI0D07942g or YALI0E00264g or YALI0F04444g.
- H2O + L-arginine => ornithine + urea in the cytoplasm. arginase (EC 3.5.3.1), encoded by YALI0E07535g. Reaction included due to orthology and bidirectional BLAST with S. cerevisiae gene, added by getModelFromHomology
- H+ + ornithine => CO2 + putrescine in the cytoplasm. ornithine decarboxylase (EC 4.1.1.17), encoded by YALI0B11330g. Reaction included due to bidirectional BLAST with S. cerevisiae gene, added by getModelFromHomology
- 2-oxoglutarate + ornithine => L-glutamate + L-glutamic 5-semialdehyde in the cytoplasm. ornithine transaminase (EC 2.6.1.13), encoded by YALI0C04433g. Reaction included due to orthology and bidirectional BLAST with S. cerevisiae gene, added by getModelFromHomology
- 2-oxoglutarate + L-aspartate <=> L-glutamate + oxaloacetate in the cytoplasm. aspartate transaminase (EC 2.6.1.1), encoded by YALI0B02178g or YALI0F29337g. Reaction included due to bidirectional BLAST with S. cerevisiae gene, added by getModelFromHomology
- ATP + L-glutamate => ADP + L-gamma-glutamyl phosphate in the cytoplasm. glutamate 5-kinase (EC 2.7.2.11), encoded by YALI0A19206g. Reaction included due to orthology and bidirectional BLAST with S. cerevisiae gene, added by getModelFromHomology
- H+ + L-gamma-glutamyl phosphate + NADPH => L-glutamic 5-semialdehyde + NADP(+) + phosphate in the cytoplasm. glutamate-5-semialdehyde dehydrogenase (EC 1.2.1.41), encoded by YALI0E30481g. Reaction included due to orthology and bidirectional BLAST with S. cerevisiae gene, added by getModelFromHomology
- H2O + L-glutamic 5-semialdehyde + NAD <=> H+ + L-glutamate + NADH in the cytoplasm. L-Glutamate 5-semialdehyde:NAD+ oxidoreductase (EC 1.5.1.12), encoded by YALI0B09647g. Reaction included from KEGG
- acetaldehyde + H2O + NADP(+) => acetate + 2 H+ + NADPH in the cytoplasm. aldehyde dehydrogenase (acetaldehyde, NADP) (EC 1.2.1.4), encoded by YALI0C03025g or YALI0D07942g or YALI0E00264g or YALI0F04444g. Reaction included due to orthology with S. cerevisiae gene, added by getModelFromHomology
- H2O + indol-3-ylacetaldehyde + NADP(+) => 2 H+ + indole-3-acetate + NADPH in the cytoplasm. aldehyde dehydrogenase (indole-3-acetaldehyde, NADP) (EC 1.2.1.4), encoded by YALI0C03025g or YALI0D07942g or YALI0E00264g or YALI0F04444g. Reaction included due to orthology with S. cerevisiae gene, added by getModelFromHomology
- cytosine + H+ + H2O => ammonium + uracil in the cytoplasm. cytosine deaminase (EC 3.5.4.1), encoded by YALI0F22517g. Reaction included due to orthology with S. cerevisiae gene, added by getModelFromHomology
- 1-pyrroline-3-hydroxy-5-carboxylic acid + 2 H2O + NAD <=> erythro-4-hydroxy-L-glutamic acid + H+ + NADH in the mitochondrion. L-1-pyrroline-3-hydroxy-5-carboxylate dehydrogenase (EC 1.2.1.88), encoded by YALI0B09647g. Reaction included due to orthology and bidirectional BLAST with S. cerevisiae gene, added by getModelFromHomology
- H2O + L-4-hydroxyglutamic semialdehyde + NAD <=> erythro-4-hydroxy-L-glutamic acid + 2 H+ + NADH in the mitochondrion. L-4-hydroxyglutamate semialdehyde dehydrogenase (EC 1.2.1.88), encoded by YALI0B09647g. Reaction included due to orthology and bidirectional BLAST with S. cerevisiae gene, added by getModelFromHomology
- 2-oxoglutarate + erythro-4-hydroxy-L-glutamic acid => L-glutamate + 4-hydroxy-2-oxoglutarate in the mitochondrion. L-erythro-4-hydroxyglutamate:2-oxoglutarate aminotransferase (EC 2.6.1.1), encoded by YALI0B02178g or YALI0F29337g. Reaction included due to orthology with S. cerevisiae gene
- 1-pyrroline-5-carboxylate + 2 H2O + NAD <=> H+ + L-glutamate + NADH in the mitochondrion. 1-pyrroline-5-carboxylate dehydrogenase (EC 1.2.1.88), encoded by YALI0B09647g. Reaction included due to orthology and bidirectional BLAST with S. cerevisiae gene, added by getModelFromHomology
- L-glutamate + oxaloacetate => 2-oxoglutarate + L-aspartate in the mitochondrion. aspartate transaminase (EC 2.6.1.1), encoded by YALI0B02178g or YALI0F29337g. Reaction included due to orthology with S. cerevisiae gene
- 2-oxoglutarate + erythro-4-hydroxy-L-glutamic acid => L-glutamate + 4-hydroxy-2-oxoglutarate in the cytoplasm. L-erythro-4-hydroxyglutamate:2-oxoglutarate aminotransferase (EC 2.6.1.1), encoded by YALI0B02178g or YALI0F29337g. Reaction included due to bidirectional BLAST with S. cerevisiae gene, added by getModelFromHomology
- 1-pyrroline-3-hydroxy-5-carboxylic acid + 2 H+ + NADPH => L-proline + NADP(+) in the cytoplasm. L-hydroxyproline reductase (NADP) (EC 1.5.1.2), encoded by YALI0B14399g. Reaction included due to orthology with S. cerevisiae gene, added by getModelFromHomology
- H2O + oxygen + N(1)-acetylspermine => hydrogen peroxide + 3-aminopropanal + N(1)-acetylspermidine in the cytoplasm. poylamine oxidase (EC 1.5.3.17), encoded by YALI0B23430g. Reaction curated in iYali4.0
- H2O + oxygen + N(1)-acetylspermidine => hydrogen peroxide + 3-aminopropanal + N-acetylputrescine in the cytoplasm. polyamine oxidase (EC 1.5.3.17), encoded by YALI0B23430g. Reaction curated in iYali4.0
- FAD + L-proline => 1-pyrroline-5-carboxylate + FADH2 in the mitochondrion. proline oxidase (NAD) (EC 1.5.5.2), encoded by YALI0B09625g. Reaction included due to orthology with S. cerevisiae gene, added by getModelFromHomology
- 1-pyrroline-5-carboxylate + 2 H+ + NADPH => L-proline + NADP(+) in the cytoplasm. pyrroline-5-carboxylate reductase (EC 1.5.1.2), encoded by YALI0B14399g. Reaction included due to orthology with S. cerevisiae gene, added by getModelFromHomology
- 2-oxoglutarate + L-aspartate <=> L-glutamate + oxaloacetate in the peroxisome. aspartate transaminase (EC 2.6.1.1), encoded by YALI0B02178g or YALI0F29337g. Reaction included due to bidirectional BLAST with S. cerevisiae gene, added by getModelFromHomology
- 3-(4-hydroxyphenyl)pyruvate + L-glutamate => 2-oxoglutarate + L-tyrosine in the peroxisome. tyrosine transaminase (EC 2.6.1.1), encoded by YALI0B02178g or YALI0F29337g. Reaction included due to bidirectional BLAST with S. cerevisiae gene, added by getModelFromHomology
- 2-oxoglutarate + erythro-4-hydroxy-L-glutamic acid => 4-hydroxy-2-oxoglutarate + L-glutamate in the peroxisome. L-erythro-4-hydroxyglutamate:2-oxoglutarate aminotransferase (EC 2.6.1.1), encoded by YALI0B02178g or YALI0F29337g. Reaction included due to bidirectional BLAST with S. cerevisiae gene, added by getModelFromHomology

Genes: YALI0B09647g, YALI0E20361g, YALI0C03025g, YALI0D07942g, YALI0E00264g, YALI0F04444g, YALI0E07535g, YALI0B02178g, YALI0F29337g, YALI0F22517g, YALI0A19206g, YALI0E30481g, YALI0B14399g, YALI0B11330g, YALI0C04433g, YALI0B23430g, YALI0B09625g, YALI0E04763g, YALI0E33143g

Subsystem: Arginine and proline metabolism